Thiamine metabolism in Bacteroides intestinalis
Subsystem of 329854.0 (lanl/friendlyNets), a genome-scale metabolic model of Bacteroides intestinalis. It holds 9 reactions and 8 genes.
The model file names no subsystems; reactions are grouped by the subsystem or pathway that their identifiers have in BiGG, VMH, KEGG or MetaCyc, so a group may be only a fragment of its pathway.

reaction | equation | compartment | EC | gene rule | PMID
rxn02484_c0: ATP:4-amino-5-hydroxymethyl-2-methylpyrimidine 5-phosphotransferase | Toxopyrimidine + ATP → 4-Amino-5-phosphomethyl-2-methylpyrimidine + ADP + H+ | cytosol | 2.7.1.49 | UCB40116.1 | -
rxn03108_c0: ATP:4-amino-2-methyl-5-phosphomethylpyrimidine phosphotransferase | ATP + H+ + 4-Amino-5-phosphomethyl-2-methylpyrimidine → ADP + 4-Amino-2-methyl-5-diphosphomethylpyrimidine | cytosol | 2.7.4.7 | UCB40116.1 | -
rxn02305_c0: 2-methyl-4-amino-5-hydroxymethylpyrimidine-diphosphate:4-methyl-5-(2-phosphoethyl)-thiazole 2-methyl-4-aminopyridine-5-methenyltransferase | 4-Methyl-5--2-phosphoethyl-thiazole + 4-Amino-2-methyl-5-diphosphomethylpyrimidine → Thiamine phosphate + PPi | cytosol | 2.5.1.3 | UCB40111.1 | -
rxn00438_c0: ATP:thiamin-phosphate phosphotransferase | ATP + H+ + Thiamine phosphate → ADP + TPP | cytosol | 2.7.4.16 | UCB38549.1 | -
rxn23042_c0: thiamine-phosphate diphosphorylase | 2 H+ + 4-Amino-2-methyl-5-diphosphomethylpyrimidine + 2-(2-Carboxy-4-methylthiazol-5-yl)ethyl phosphate → CO2 + PPi + Thiamine phosphate | cytosol | 2.5.1.3 | UCB40111.1 | -
rxn20643_c0: thiC (gene name) | S-Adenosyl-L-methionine + AIR ⇌ CO + 5'-Deoxyadenosine + Formate + L-Methionine + H+ + 4-Amino-5-phosphomethyl-2-methylpyrimidine | cytosol | 4.1.99.17 | UCB40112.1 | -
rxn00440_c0: ATP:thiamine diphosphotransferase | Thiamin + ATP → TPP + AMP + H+ | cytosol | 2.7.6.2 | UCB41878.1 | -
rxn03909_c0: 1-Deoxy-D-xylulose-5-phosphate pyruvate-lyase (carboxylating) | Pyruvate + H+ + Glyceraldehyde3-phosphate → CO2 + 1-deoxy-D-xylulose5-phosphate | cytosol | 2.2.1.7 | UCB41642.1 | -
rxn16823_c0: 2-(2-carboxy-4-methylthiazol-5-yl)ethyl phosphate isomerase | (2R,5Z)-4-methyl-5-[2-(phosphonatooxy)ethylidene]-2,5-dihydro-1,3-thiazole-2-carboxylate → 2-(2-Carboxy-4-methylthiazol-5-yl)ethyl phosphate | cytosol | 5.3.99.10 | UCB40115.1 or UCB39050.1 | -

Genes: UCB40111.1, UCB40116.1, UCB41878.1, UCB41642.1, UCB38549.1, UCB40115.1, UCB39050.1, UCB40112.1